Oxidative Phosphorylation in Achromobacter xylosoxidans
Subsystem of Achromobacter xylosoxidans GCA_044069285.1 (cristalzucsd/Achromobacter_xylosoxidans), a genome-scale metabolic model of Achromobacter xylosoxidans. It holds 28 reactions and 73 genes.
The model file names no subsystems; reactions are grouped by the subsystem or pathway that their identifiers have in BiGG, VMH, KEGG or MetaCyc, so a group may be only a fragment of its pathway.

reaction | equation | compartment | EC | gene rule | PMID
Carnityl-CoA dehydratse | L-Carnitinyl-CoA ⇌ H2O + Crotonobetainyl-CoA | cytoplasm | 4.2.1.149 | G_MFH7109053__46__1 [MFH7109053.1] | -
Thioredoxin reductase (NADPH) | H+ + Oxidized thioredoxin + NADPH → NADP+ + Reduced thioredoxin | cytoplasm | 1.8.1.9, 1.6.4.5 | G_MFH7111412__46__1 [MFH7111412.1] or G_MFH7109271__46__1 [MFH7109271.1] or G_MFH7106956__46__1 [MFH7106956.1] or G_MFH7106989__46__1 [MFH7106989.1] | -
Cytochrome oxidase bd (ubiquinol-8: 2 protons) (periplasm) | 2 H+ [cytoplasm] + 0.5 O2 [cytoplasm] + Ubiquinol-8 [cytoplasm] → 2 H+ [periplasm] + H2O [cytoplasm] + Ubiquinone-8 [cytoplasm] | several | - | (G_MFH7109174__46__1 [MFH7109174.1] or G_MFH7108119__46__1 [MFH7108119.1] or G_MFH7107809__46__1 [MFH7107809.1]) and (G_MFH7109175__46__1 [MFH7109175.1] or G_MFH7108118__46__1 [MFH7108118.1] or G_MFH7107810__46__1 [MFH7107810.1]) and G_MFH7107811__46__1 [MFH7107811.1] | -
L-Lactate dehydrogenase (ubiquinone) | Ubiquinone-8 + L-Lactate → Ubiquinol-8 + Pyruvate | cytoplasm | 1.1.2.3 | G_MFH7109838__46__1 [MFH7109838.1] or G_MFH7106574__46__1 [MFH7106574.1] or G_MFH7107136__46__1 [MFH7107136.1] or G_MFH7109481__46__1 [MFH7109481.1] or G_MFH7107989__46__1 [MFH7107989.1] or G_MFH7107782__46__1 [MFH7107782.1] | -
Pyruvate oxidase | H2O + Ubiquinone-8 + Pyruvate → Acetate + Ubiquinol-8 + CO2 | cytoplasm | - | G_MFH7111196__46__1 [MFH7111196.1] | -
NADPH Quinone Reductase (Ubiquinone-8) | H+ + Ubiquinone-8 + NADPH → Ubiquinol-8 + NADP+ | cytoplasm | - | G_MFH7109403__46__1 [MFH7109403.1] or G_MFH7106972__46__1 [MFH7106972.1] or G_MFH7109405__46__1 [MFH7109405.1] or G_MFH7109404__46__1 [MFH7109404.1] | -
Carnitine-CoA racemase | L-Carnitinyl-CoA ⇌ D-carnitinyl-CoA | cytoplasm | 5.1.1 | G_MFH7109053__46__1 [MFH7109053.1] | -
Quinol monooxygenase (Ubiquinol-8) | 2 O2 + Ubiquinol-8 → 2 H+ + 2 Superoxide anion + Ubiquinone-8 | cytoplasm | - | - | -
Hydrogenase (ubiquinone-8: 2 protons) (periplasm) | 2 H+ [cytoplasm] + Ubiquinone-8 [cytoplasm] + Hydrogen [cytoplasm] → 2 H+ [periplasm] + Ubiquinol-8 [cytoplasm] | several | - | G_MFH7109393__46__1 [MFH7109393.1] or G_MFH7109393__46__1 [MFH7109393.1] | -
Cytochrome oxidase bo3 (ubiquinol-8: 4 protons) (periplasm) | 4 H+ [cytoplasm] + 0.5 O2 [cytoplasm] + Ubiquinol-8 [cytoplasm] → 4 H+ [periplasm] + H2O [cytoplasm] + Ubiquinone-8 [cytoplasm] | several | - | (G_MFH7111060__46__1 [MFH7111060.1] or G_MFH7111132__46__1 [MFH7111132.1]) and (G_MFH7111059__46__1 [MFH7111059.1] or G_MFH7111059__46__1 [MFH7111059.1] or G_MFH7111131__46__1 [MFH7111131.1]) and (G_MFH7111061__46__1 [MFH7111061.1] or G_MFH7111133__46__1 [MFH7111133.1]) and (G_MFH7111134__46__1 [MFH7111134.1] or G_MFH7111062__46__1 [MFH7111062.1]) | -
Nitrite Reductase (NADH) | 5 H+ + 3 NADH + Nitrite → 3 NAD+ + Ammonium + 2 H2O | cytoplasm | 1.7.1.4, 1.7.1.15 | G_MFH7111156__46__1 [MFH7111156.1] and G_MFH7111157__46__1 [MFH7111157.1] | -
Formate dehydrogenase (quinone-8) (periplasm) | 2 H+ [cytoplasm] + Formate [periplasm] + Ubiquinone-8 [cytoplasm] → H+ [periplasm] + Ubiquinol-8 [cytoplasm] + CO2 [periplasm] | several | - | G_MFH7111443__46__1 [MFH7111443.1] and (G_MFH7111442__46__1 [MFH7111442.1] or G_MFH7111442__46__1 [MFH7111442.1]) and G_MFH7111441__46__1 [MFH7111441.1] | -
NADH dehydrogenase (ubiquinone-8 & 3 protons) (periplasm) | 4 H+ [cytoplasm] + Ubiquinone-8 [cytoplasm] + NADH [cytoplasm] → 3 H+ [periplasm] + NAD+ [cytoplasm] + Ubiquinol-8 [cytoplasm] | several | 1.6.5.3 | G_MFH7111766__46__1 [MFH7111766.1] | -
NADH dehydrogenase (ubiquinone-8 ) | H+ + Ubiquinone-8 + NADH → NAD+ + Ubiquinol-8 | cytoplasm | - | G_MFH7108245__46__1 [MFH7108245.1] or (G_MFH7109393__46__1 [MFH7109393.1] and G_MFH7109394__46__1 [MFH7109394.1] and G_MFH7109395__46__1 [MFH7109395.1] and G_MFH7109396__46__1 [MFH7109396.1] and G_MFH7109397__46__1 [MFH7109397.1] and G_MFH7109398__46__1 [MFH7109398.1] and G_MFH7109399__46__1 [MFH7109399.1] and G_MFH7109400__46__1 [MFH7109400.1] and G_MFH7109401__46__1 [MFH7109401.1] and G_MFH7109402__46__1 [MFH7109402.1] and G_MFH7109403__46__1 [MFH7109403.1] and G_MFH7109404__46__1 [MFH7109404.1] and G_MFH7109405__46__1 [MFH7109405.1]) | -
Polyphosphate kinase | ATP + Diphosphate → Inorganic triphosphate + ADP | cytoplasm | - | G_MFH7111842__46__1 [MFH7111842.1] | -
Polyphosphate kinase | Phosphate + ATP → ADP + Diphosphate | cytoplasm | - | G_MFH7111842__46__1 [MFH7111842.1] | -
D-lactate dehydrogenase | Ubiquinone-8 + D-Lactate → Ubiquinol-8 + Pyruvate | cytoplasm | - | G_MFH7108191__46__1 [MFH7108191.1] | -
Succinate dehydrogenase (irreversible) | Ubiquinone-8 + Succinate → Ubiquinol-8 + Fumarate | cytoplasm | - | G_MFH7111803__46__1 [MFH7111803.1] and G_MFH7111804__46__1 [MFH7111804.1] and G_MFH7111801__46__1 [MFH7111801.1] and G_MFH7111802__46__1 [MFH7111802.1] and G_MFH7111805__46__1 [MFH7111805.1] and G_MFH7107921__46__1 [MFH7107921.1] | -
Glucose dehydrogenase (ubiquinone-8 as acceptor) (periplasm) | H2O [periplasm] + D-Glucose [periplasm] + Ubiquinone-8 [cytoplasm] → H+ [periplasm] + D-Gluconate [periplasm] + Ubiquinol-8 [cytoplasm] | several | - | G_MFH7107122__46__1 [MFH7107122.1] | -
NAD transhydrogenase | NAD+ + NADPH → NADP+ + NADH | cytoplasm | 1.6.1.3, 1.6.1.2, 1.6.1.1 | G_MFH7110406__46__1 [MFH7110406.1] and G_MFH7110407__46__1 [MFH7110407.1] and G_MFH7110408__46__1 [MFH7110408.1] | -
ATP synthase (four protons for one ATP) (periplasm) | 4 H+ [periplasm] + ADP [cytoplasm] + Phosphate [cytoplasm] ⇌ 3 H+ [cytoplasm] + ATP [cytoplasm] + H2O [cytoplasm] | several | 3.6.3.14 | G_MFH7111399__46__1 [MFH7111399.1] and G_MFH7111399__46__1 [MFH7111399.1] and G_MFH7111399__46__1 [MFH7111399.1] and G_MFH7111396__46__1 [MFH7111396.1] and G_MFH7111395__46__1 [MFH7111395.1] and G_MFH7111395__46__1 [MFH7111395.1] and (G_MFH7111393__46__1 [MFH7111393.1] or G_MFH7111393__46__1 [MFH7111393.1]) and G_MFH7111392__46__1 [MFH7111392.1] | -
NAD(P) transhydrogenase (periplasm) | 2 H+ [periplasm] + NADP+ [cytoplasm] + NADH [cytoplasm] → 2 H+ [cytoplasm] + NAD+ [cytoplasm] + NADPH [cytoplasm] | several | 1.6.1.1 | G_MFH7110406__46__1 [MFH7110406.1] and G_MFH7110408__46__1 [MFH7110408.1] | -
Glycerol-3-phosphate dehydrogenase (ubiquinone-8) | Glycerol 3-phosphate + Ubiquinone-8 → Dihydroxyacetone phosphate + Ubiquinol-8 | cytoplasm | - | G_MFH7106937__46__1 [MFH7106937.1] or G_MFH7110651__46__1 [MFH7110651.1] | -
Glycerol-3-phosphate dehydrogenase (demethylmenaquinone-8) | Glycerol 3-phosphate + 2-Demethylmenaquinone 8 → Dihydroxyacetone phosphate + 2-Demethylmenaquinol 8 | cytoplasm | 1.1.99.5 | G_MFH7107820__46__1 [MFH7107820.1] | -
Dimethyl sulfoxide reductase (Demethylmenaquinol 8) | 2-Demethylmenaquinol 8 + Dimethyl sulfoxide → 2-Demethylmenaquinone 8 + H2O + Dimethyl sulfide | cytoplasm | - | G_MFH7106594__46__1 [MFH7106594.1] and G_MFH7106595__46__1 [MFH7106595.1] and G_MFH7106596__46__1 [MFH7106596.1] | -
Hydrogenase (Demethylmenaquinone-8: 2 protons) (periplasm) | 2 H+ [cytoplasm] + 2-Demethylmenaquinone 8 [cytoplasm] + Hydrogen [cytoplasm] → 2 H+ [periplasm] + 2-Demethylmenaquinol 8 [cytoplasm] | several | 1.18.99.1 | G_MFH7106594__46__1 [MFH7106594.1] | -
Dimethyl sulfoxide reductase (Demethylmenaquinol 8) (periplasm) | Dimethyl sulfoxide [periplasm] + 2-Demethylmenaquinol 8 [cytoplasm] → H2O [periplasm] + Dimethyl sulfide [periplasm] + 2-Demethylmenaquinone 8 [cytoplasm] | several | - | G_MFH7106591__46__1 [MFH7106591.1] and G_MFH7106592__46__1 [MFH7106592.1] | -
Trimethylamine N-oxide reductase (demethylmenaquinol 8) (periplasm) | H+ [periplasm] + Trimethylamine N-oxide [periplasm] + 2-Demethylmenaquinol 8 [cytoplasm] → H2O [periplasm] + Trimethylamine [periplasm] + 2-Demethylmenaquinone 8 [cytoplasm] | several | - | G_MFH7106592__46__1 [MFH7106592.1] and G_MFH7106591__46__1 [MFH7106591.1] | -

Genes: G_MFH7109053__46__1, G_MFH7111412__46__1, G_MFH7109271__46__1, G_MFH7106956__46__1, G_MFH7106989__46__1, G_MFH7109174__46__1, G_MFH7108119__46__1, G_MFH7107809__46__1, G_MFH7109175__46__1, G_MFH7108118__46__1, G_MFH7107810__46__1, G_MFH7107811__46__1, G_MFH7109838__46__1, G_MFH7106574__46__1, G_MFH7107136__46__1, G_MFH7109481__46__1, G_MFH7107989__46__1, G_MFH7107782__46__1, G_MFH7109403__46__1, G_MFH7106972__46__1, G_MFH7109405__46__1, G_MFH7109404__46__1, G_MFH7109393__46__1, G_MFH7111060__46__1, G_MFH7111132__46__1, G_MFH7111059__46__1, G_MFH7111131__46__1, G_MFH7111061__46__1, G_MFH7111133__46__1, G_MFH7111134__46__1, G_MFH7111062__46__1, G_MFH7111156__46__1, G_MFH7111157__46__1, G_MFH7111443__46__1, G_MFH7111442__46__1, G_MFH7111441__46__1, G_MFH7107820__46__1, G_MFH7111766__46__1, G_MFH7108245__46__1, G_MFH7109394__46__1, G_MFH7109395__46__1, G_MFH7109396__46__1, G_MFH7109397__46__1, G_MFH7109398__46__1, G_MFH7109399__46__1, G_MFH7109400__46__1, G_MFH7109401__46__1, G_MFH7109402__46__1, G_MFH7111842__46__1, G_MFH7108191__46__1, G_MFH7106594__46__1, G_MFH7106595__46__1, G_MFH7106596__46__1, G_MFH7111196__46__1, G_MFH7106591__46__1, G_MFH7106592__46__1, G_MFH7111803__46__1, G_MFH7111804__46__1, G_MFH7111801__46__1, G_MFH7111802__46__1, G_MFH7111805__46__1, G_MFH7107921__46__1, G_MFH7107122__46__1, G_MFH7110406__46__1, G_MFH7110407__46__1, G_MFH7110408__46__1, G_MFH7111399__46__1, G_MFH7111396__46__1, G_MFH7111395__46__1, G_MFH7111393__46__1, G_MFH7111392__46__1, G_MFH7106937__46__1, G_MFH7110651__46__1